Transport, periplasmatic in Escherichia coli S17 (part 1 of 5)
Subsystem of AGORA2 Escherichia coli S17, a genome-scale metabolic model of Escherichia coli S17, version 2.01. It holds 1144 reactions.

1. 1,5-Diaminopentane diffusion extracellular to periplasm
   1,5-Diaminopentane [extracellular space] <=> 1,5-Diaminopentane [periplasm]

2. Lysine/Cadaverine antiporter, periplasmatic
   1,5-Diaminopentane [cytosol] + H+ [periplasm] + L-lysine [periplasm] <=> 1,5-Diaminopentane [periplasm] + H+ [cytosol] + L-lysine [cytosol]

3. L-lysine reversible transport via proton symport, periplasmatic
   H+ [periplasm] + L-lysine [periplasm] <=> H+ [cytosol] + L-lysine [cytosol]

4. L-lysine transport out via proton antiport (cytoplasm to extracellular), periplasmatic
   H+ [periplasm] + L-lysine [cytosol] => H+ [cytosol] + L-lysine [periplasm]

5. L-lysine diffusion extracellular to periplasm
   L-lysine [extracellular space] <=> L-lysine [periplasm]

6. 1,5-Diaminopentane (cadaverine) export, periplasmatic
   1,5-Diaminopentane [cytosol] => 1,5-Diaminopentane [periplasm]

7. 1-hydroxy S-ibuprofen-glucuronide diffusion extracellular to periplasm
   1-hydroxy S-ibuprofen-glucuronide [extracellular space] <=> 1-hydroxy S-ibuprofen-glucuronide [periplasm]

8. Glucuronate transport in via proton symport (in),1-hydroxy S-ibuprofen-glucuronide, periplasmatic
   1-hydroxy S-ibuprofen-glucuronide [periplasm] + H+ [periplasm] => 1-hydroxy S-ibuprofen-glucuronide [cytosol] + H+ [cytosol]

9. beta-glucuronidase reaction product export,1-hydroxy S-ibuprofen, periplasmatic
   1-hydroxy S-ibuprofen [cytosol] => 1-hydroxy S-ibuprofen [periplasm]

10. 1-hydroxy S-ibuprofen diffusion extracellular to periplasm
   1-hydroxy S-ibuprofen [extracellular space] <=> 1-hydroxy S-ibuprofen [periplasm]

11. 1-OH-midazolam-glucuronide diffusion extracellular to periplasm
   1-OH-midazolam-glucuronide [extracellular space] <=> 1-OH-midazolam-glucuronide [periplasm]

12. Glucuronate transport in via proton symport 1-OH-midazolam-glucuronide, periplasmatic
   1-OH-midazolam-glucuronide [periplasm] + H+ [periplasm] => 1-OH-midazolam-glucuronide [cytosol] + H+ [cytosol]

13. beta-glucuronidase reaction product export 1-OH-midazolam, periplasmatic
   1-OH-midazolam [cytosol] => 1-OH-midazolam [periplasm]

14. 1-OH-midazolam diffusion extracellular to periplasm
   1-OH-midazolam [extracellular space] <=> 1-OH-midazolam [periplasm]

15. 2-Dehydro-3-deoxy-D-gluconate diffusion extracellular to periplasm
   2-Dehydro-3-deoxy-D-gluconate [extracellular space] <=> 2-Dehydro-3-deoxy-D-gluconate [periplasm]

16. 2-dehydro-3-deoxy-D-gluconate transport via proton symport, reversible, periplasmatic
   2-Dehydro-3-deoxy-D-gluconate [periplasm] + H+ [periplasm] <=> 2-Dehydro-3-deoxy-D-gluconate [cytosol] + H+ [cytosol]

17. 2-Demethylmenaquinone 8 diffusion extracellular to periplasm
   2-Demethylmenaquinone 8 [extracellular space] <=> 2-Demethylmenaquinone 8 [periplasm]

18. 2-Demethylmenaquinone 8 uptake via ABC transporter, periplasmatic
   2-Demethylmenaquinone 8 [periplasm] + ATP [cytosol] + H2O [cytosol] => 2-Demethylmenaquinone 8 [cytosol] + ADP [cytosol] + H+ [cytosol] + phosphate [cytosol]

19. 2-hydroxy-atorvastatin-acyl-glucuronide diffusion extracellular to periplasm
   2-hydroxy-atorvastatin-acyl-glucuronide [extracellular space] <=> 2-hydroxy-atorvastatin-acyl-glucuronide [periplasm]

20. Glucuronate transport in via proton symport 2-hydroxy-atorvastatin-acyl-glucuronide, periplasmatic
   2-hydroxy-atorvastatin-acyl-glucuronide [periplasm] + H+ [periplasm] => 2-hydroxy-atorvastatin-acyl-glucuronide [cytosol] + H+ [cytosol]

21. beta-glucuronidase reaction product export 2-hydroxy-atorvastatin-acid / ortho-hydroxy-atorvastatin acid, periplasmatic
   2-hydroxy-atorvastatin-acid / ortho-hydroxy-atorvastatin acid [cytosol] => 2-hydroxy-atorvastatin-acid / ortho-hydroxy-atorvastatin acid [periplasm]

22. 2-hydroxy-atorvastatin-acid / ortho-hydroxy-atorvastatin acid diffusion extracellular to periplasm
   2-hydroxy-atorvastatin-acid / ortho-hydroxy-atorvastatin acid [extracellular space] <=> 2-hydroxy-atorvastatin-acid / ortho-hydroxy-atorvastatin acid [periplasm]

23. 2-hydroxy-atorvastatin-lactone-glucuronide diffusion extracellular to periplasm
   2-hydroxy-atorvastatin-lactone-glucuronide [extracellular space] <=> 2-hydroxy-atorvastatin-lactone-glucuronide [periplasm]

24. Glucuronate transport in via proton symport 2-hydroxy-atorvastatin-lactone-glucuronide, periplasmatic
   2-hydroxy-atorvastatin-lactone-glucuronide [periplasm] + H+ [periplasm] => 2-hydroxy-atorvastatin-lactone-glucuronide [cytosol] + H+ [cytosol]

25. beta-glucuronidase reaction product export 2-hydroxy-atorvastatin-lactone / ortho-hydroxy-atorvastatin lactone, periplasmatic
   2-hydroxy-atorvastatin-lactone / ortho-hydroxy-atorvastatin lactone [cytosol] => 2-hydroxy-atorvastatin-lactone / ortho-hydroxy-atorvastatin lactone [periplasm]

26. 2-hydroxy-atorvastatin-lactone / ortho-hydroxy-atorvastatin lactone diffusion extracellular to periplasm
   2-hydroxy-atorvastatin-lactone / ortho-hydroxy-atorvastatin lactone [extracellular space] <=> 2-hydroxy-atorvastatin-lactone / ortho-hydroxy-atorvastatin lactone [periplasm]

27. 2-hydroxy S-ibuprofen-glucuronide diffusion extracellular to periplasm
   2-hydroxy S-ibuprofen-glucuronide [extracellular space] <=> 2-hydroxy S-ibuprofen-glucuronide [periplasm]

28. Glucuronate transport in via proton symport (in),2-hydroxy S-ibuprofen-glucuronide, periplasmatic
   2-hydroxy S-ibuprofen-glucuronide [periplasm] + H+ [periplasm] => 2-hydroxy S-ibuprofen-glucuronide [cytosol] + H+ [cytosol]

29. beta-glucuronidase reaction product export,2-hydroxy-S-ibuprofen, periplasmatic
   2-hydroxy-S-ibuprofen [cytosol] => 2-hydroxy-S-ibuprofen [periplasm]

30. 2-hydroxy-S-ibuprofen diffusion extracellular to periplasm
   2-hydroxy-S-ibuprofen [extracellular space] <=> 2-hydroxy-S-ibuprofen [periplasm]

31. 2-Oxobutanoate diffusion extracellular to periplasm
   2-Oxobutanoate [extracellular space] <=> 2-Oxobutanoate [periplasm]

32. 2-Oxobutanoate transport via proton symport, reversible, periplasmatic
   2-Oxobutanoate [periplasm] + H+ [periplasm] <=> 2-Oxobutanoate [cytosol] + H+ [cytosol]

33. 2-Hydroxy Carbamazepine Glucuronide diffusion extracellular to periplasm
   2-Hydroxy Carbamazepine Glucuronide [extracellular space] <=> 2-Hydroxy Carbamazepine Glucuronide [periplasm]

34. Glucuronate transport in via proton symport 2-Hydroxy Carbamazepine Glucuronide, periplasmatic
   2-Hydroxy Carbamazepine Glucuronide [periplasm] + H+ [periplasm] => 2-Hydroxy Carbamazepine Glucuronide [cytosol] + H+ [cytosol]

35. beta-glucuronidase reaction product export 2-Hydroxycarbamazepine, periplasmatic
   2-Hydroxycarbamazepine [cytosol] => 2-Hydroxycarbamazepine [periplasm]

36. 2-Hydroxycarbamazepine diffusion extracellular to periplasm
   2-Hydroxycarbamazepine [extracellular space] <=> 2-Hydroxycarbamazepine [periplasm]

37. 2-Hydroxymetronidazole Glucuronide diffusion extracellular to periplasm
   2-Hydroxymetronidazole Glucuronide [extracellular space] <=> 2-Hydroxymetronidazole Glucuronide [periplasm]

38. Glucuronate transport in via proton symport 2-Hydroxymetronidazole Glucuronide, periplasmatic
   2-Hydroxymetronidazole Glucuronide [periplasm] + H+ [periplasm] => 2-Hydroxymetronidazole Glucuronide [cytosol] + H+ [cytosol]

39. beta-glucuronidase reaction product export 2-Hydroxymetronidazole, periplasmatic
   2-Hydroxymetronidazole [cytosol] => 2-Hydroxymetronidazole [periplasm]

40. 2-Hydroxymetronidazole diffusion extracellular to periplasm
   2-Hydroxymetronidazole [extracellular space] <=> 2-Hydroxymetronidazole [periplasm]

41. (3,4-dihydroxyphenyl)acetate diffusion extracellular to periplasm
   (3,4-dihydroxyphenyl)acetate [extracellular space] <=> (3,4-dihydroxyphenyl)acetate [periplasm]

42. (3,4-dihydroxyphenyl)acetate transport in via proton symport reversible, periplasmatic
   (3,4-dihydroxyphenyl)acetate [periplasm] + H+ [periplasm] <=> (3,4-dihydroxyphenyl)acetate [cytosol] + H+ [cytosol]

43. L-dopa diffusion extracellular to periplasm
   L-dopa [extracellular space] <=> L-dopa [periplasm]

44. L-Dopa/Dopamine antiport, periplasmatic
   L-dopa [periplasm] + Dopamine [cytosol] <=> L-dopa [cytosol] + Dopamine [periplasm]

45. Dopamine diffusion extracellular to periplasm
   Dopamine [extracellular space] <=> Dopamine [periplasm]

46. 3-hydroxy S-ibuprofen-glucuronide diffusion extracellular to periplasm
   3-hydroxy S-ibuprofen-glucuronide [extracellular space] <=> 3-hydroxy S-ibuprofen-glucuronide [periplasm]

47. Glucuronate transport in via proton symport (in),3-hydroxy S-ibuprofen-glucuronide, periplasmatic
   3-hydroxy S-ibuprofen-glucuronide [periplasm] + H+ [periplasm] => 3-hydroxy S-ibuprofen-glucuronide [cytosol] + H+ [cytosol]

48. beta-glucuronidase reaction product export,3-hydroxy S-ibuprofen, periplasmatic
   3-hydroxy S-ibuprofen [cytosol] => 3-hydroxy S-ibuprofen [periplasm]

49. 3-hydroxy S-ibuprofen diffusion extracellular to periplasm
   3-hydroxy S-ibuprofen [extracellular space] <=> 3-hydroxy S-ibuprofen [periplasm]

50. 3-Hydroxyphenylacetate diffusion extracellular to periplasm
   3-Hydroxyphenylacetate [extracellular space] <=> 3-Hydroxyphenylacetate [periplasm]

51. 3-Hydroxyphenylacetate transport in via proton symport reversible, periplasmatic
   3-Hydroxyphenylacetate [periplasm] + H+ [periplasm] <=> 3-Hydroxyphenylacetate [cytosol] + H+ [cytosol]

52. beta-glucuronidase reaction product export 3-methoxy-acetaminophen, periplasmatic
   3-methoxy-acetaminophen [cytosol] => 3-methoxy-acetaminophen [periplasm]

53. 3-methoxy-acetaminophen diffusion extracellular to periplasm
   3-methoxy-acetaminophen [extracellular space] <=> 3-methoxy-acetaminophen [periplasm]

54. 3-Hydroxy Carbamazepine Glucuronide diffusion extracellular to periplasm
   3-Hydroxy Carbamazepine Glucuronide [extracellular space] <=> 3-Hydroxy Carbamazepine Glucuronide [periplasm]

55. Glucuronate transport in via proton symport 3-Hydroxy Carbamazepine Glucuronide, periplasmatic
   3-Hydroxy Carbamazepine Glucuronide [periplasm] + H+ [periplasm] => 3-Hydroxy Carbamazepine Glucuronide [cytosol] + H+ [cytosol]

56. beta-glucuronidase reaction product export 3-Hydroxycarbamazepine, periplasmatic
   3-Hydroxycarbamazepine [cytosol] => 3-Hydroxycarbamazepine [periplasm]

57. 3-Hydroxycarbamazepine diffusion extracellular to periplasm
   3-Hydroxycarbamazepine [extracellular space] <=> 3-Hydroxycarbamazepine [periplasm]

58. 3-Hydroxydesloratadine Glucuronide diffusion extracellular to periplasm
   3-Hydroxydesloratadine Glucuronide [extracellular space] <=> 3-Hydroxydesloratadine Glucuronide [periplasm]

59. Glucuronate transport in via proton symport 3-Hydroxydesloratadine Glucuronide, periplasmatic
   3-Hydroxydesloratadine Glucuronide [periplasm] + H+ [periplasm] => 3-Hydroxydesloratadine Glucuronide [cytosol] + H+ [cytosol]

60. beta-glucuronidase reaction product export 3-Hydroxydesloratadine, periplasmatic
   3-Hydroxydesloratadine [cytosol] => 3-Hydroxydesloratadine [periplasm]

61. 3-Hydroxydesloratadine diffusion extracellular to periplasm
   3-Hydroxydesloratadine [extracellular space] <=> 3-Hydroxydesloratadine [periplasm]

62. 3-Hydroxy N-Desethylamiodarone Glucuronide (3-Hydroxy_MDEA_Glc) (M15) diffusion extracellular to periplasm
   3-Hydroxy N-Desethylamiodarone Glucuronide (3-Hydroxy_MDEA_Glc) (M15) [extracellular space] <=> 3-Hydroxy N-Desethylamiodarone Glucuronide (3-Hydroxy_MDEA_Glc) (M15) [periplasm]

63. Glucuronate transport in via proton symport 3-Hydroxy N-Desethylamiodarone Glucuronide (3-Hydroxy_MDEA_Glc) (M15), periplasmatic
   3-Hydroxy N-Desethylamiodarone Glucuronide (3-Hydroxy_MDEA_Glc) (M15) [periplasm] + H+ [periplasm] => 3-Hydroxy N-Desethylamiodarone Glucuronide (3-Hydroxy_MDEA_Glc) (M15) [cytosol] + H+ [cytosol]

64. beta-glucuronidase reaction product export 3-Hydroxy N-Desethylamiodarone (3-Hydroxy_MDEA) (M8), periplasmatic
   3-Hydroxy N-Desethylamiodarone (3-Hydroxy_MDEA) (M8) [cytosol] => 3-Hydroxy N-Desethylamiodarone (3-Hydroxy_MDEA) (M8) [periplasm]

65. 3-Hydroxy N-Desethylamiodarone (3-Hydroxy_MDEA) (M8) diffusion extracellular to periplasm
   3-Hydroxy N-Desethylamiodarone (3-Hydroxy_MDEA) (M8) [extracellular space] <=> 3-Hydroxy N-Desethylamiodarone (3-Hydroxy_MDEA) (M8) [periplasm]

66. 3-Hydroxymorphinan O-Glucuronide diffusion extracellular to periplasm
   3-Hydroxymorphinan O-Glucuronide [extracellular space] <=> 3-Hydroxymorphinan O-Glucuronide [periplasm]

67. Glucuronate transport in via proton symport 3-Hydroxymorphinan O-Glucuronide, periplasmatic
   3-Hydroxymorphinan O-Glucuronide [periplasm] + H+ [periplasm] => 3-Hydroxymorphinan O-Glucuronide [cytosol] + H+ [cytosol]

68. beta-glucuronidase reaction product export 3-Hydroxymorphinan, periplasmatic
   3-Hydroxymorphinan [cytosol] => 3-Hydroxymorphinan [periplasm]

69. 3-Hydroxymorphinan diffusion extracellular to periplasm
   3-Hydroxymorphinan [extracellular space] <=> 3-Hydroxymorphinan [periplasm]

70. 4-Aminobutanoate diffusion extracellular to periplasm
   4-Aminobutanoate [extracellular space] <=> 4-Aminobutanoate [periplasm]

71. 4-aminobutyrate reversible transport in via proton symport, irreversible, periplasmatic
   4-Aminobutanoate [periplasm] + H+ [periplasm] => 4-Aminobutanoate [cytosol] + H+ [cytosol]

72. 4-aminobutyrate/glutamate antiport, periplasmatic
   4-Aminobutanoate [cytosol] + L-glutamate [periplasm] <=> 4-Aminobutanoate [periplasm] + L-glutamate [cytosol]

73. 4-Aminobenzoate diffusion extracellular to periplasm
   4-Aminobenzoate [extracellular space] <=> 4-Aminobenzoate [periplasm]

74. 4-aminobenzoic acid transport via proton symport, periplasmatic
   4-Aminobenzoate [periplasm] + H+ [periplasm] => 4-Aminobenzoate [cytosol] + H+ [cytosol]

75. 4-Dehydroxytempol 1-O-Glucuronide diffusion extracellular to periplasm
   4-Dehydroxytempol 1-O-Glucuronide [extracellular space] <=> 4-Dehydroxytempol 1-O-Glucuronide [periplasm]

76. Glucuronate transport in via proton symport 4-Dehydroxytempol 1-O-Glucuronide, periplasmatic
   4-Dehydroxytempol 1-O-Glucuronide [periplasm] + H+ [periplasm] => 4-Dehydroxytempol 1-O-Glucuronide [cytosol] + H+ [cytosol]

77. beta-glucuronidase reaction product export 4-Dehydroxytempol, periplasmatic
   4-Dehydroxytempol [cytosol] => 4-Dehydroxytempol [periplasm]

78. 4-Dehydroxytempol diffusion extracellular to periplasm
   4-Dehydroxytempol [extracellular space] <=> 4-Dehydroxytempol [periplasm]

79. 4-OH-midazolam-glucuronide diffusion extracellular to periplasm
   4-OH-midazolam-glucuronide [extracellular space] <=> 4-OH-midazolam-glucuronide [periplasm]

80. Glucuronate transport in via proton symport 4-OH-midazolam-glucuronide, periplasmatic
   4-OH-midazolam-glucuronide [periplasm] + H+ [periplasm] => 4-OH-midazolam-glucuronide [cytosol] + H+ [cytosol]

81. beta-glucuronidase reaction product export 4-OH-midazolam, periplasmatic
   4-OH-midazolam [cytosol] => 4-OH-midazolam [periplasm]

82. 4-OH-midazolam diffusion extracellular to periplasm
   4-OH-midazolam [extracellular space] <=> 4-OH-midazolam [periplasm]

83. 4-Hydroxydiclofenac Glucuronide diffusion extracellular to periplasm
   4-Hydroxydiclofenac Glucuronide [extracellular space] <=> 4-Hydroxydiclofenac Glucuronide [periplasm]

84. Glucuronate transport in via proton symport 4-Hydroxydiclofenac Glucuronide, periplasmatic
   4-Hydroxydiclofenac Glucuronide [periplasm] + H+ [periplasm] => 4-Hydroxydiclofenac Glucuronide [cytosol] + H+ [cytosol]

85. beta-glucuronidase reaction product export 4-Hydroxydiclofenac, periplasmatic
   4-Hydroxydiclofenac [cytosol] => 4-Hydroxydiclofenac [periplasm]

86. 4-Hydroxydiclofenac diffusion extracellular to periplasm
   4-Hydroxydiclofenac [extracellular space] <=> 4-Hydroxydiclofenac [periplasm]

87. 4-Hydroxybenzyl Ketoprofen Glucuronide diffusion extracellular to periplasm
   4-Hydroxybenzyl Ketoprofen Glucuronide [extracellular space] <=> 4-Hydroxybenzyl Ketoprofen Glucuronide [periplasm]

88. Glucuronate transport in via proton symport 4-Hydroxybenzyl Ketoprofen Glucuronide, periplasmatic
   4-Hydroxybenzyl Ketoprofen Glucuronide [periplasm] + H+ [periplasm] => 4-Hydroxybenzyl Ketoprofen Glucuronide [cytosol] + H+ [cytosol]

89. beta-glucuronidase reaction product export 4-Hydroxybenzyl Ketoprofen, periplasmatic
   4-Hydroxybenzyl Ketoprofen [cytosol] => 4-Hydroxybenzyl Ketoprofen [periplasm]

90. 4-Hydroxybenzyl Ketoprofen diffusion extracellular to periplasm
   4-Hydroxybenzyl Ketoprofen [extracellular space] <=> 4-Hydroxybenzyl Ketoprofen [periplasm]

91. 4-Hydroxy Levamisole Glucuronide diffusion extracellular to periplasm
   4-Hydroxy Levamisole Glucuronide [extracellular space] <=> 4-Hydroxy Levamisole Glucuronide [periplasm]

92. Glucuronate transport in via proton symport 4-Hydroxy Levamisole Glucuronide, periplasmatic
   4-Hydroxy Levamisole Glucuronide [periplasm] + H+ [periplasm] => 4-Hydroxy Levamisole Glucuronide [cytosol] + H+ [cytosol]

93. beta-glucuronidase reaction product export 4-Hydroxy Levamisole (M1), periplasmatic
   4-Hydroxy Levamisole (M1) [cytosol] => 4-Hydroxy Levamisole (M1) [periplasm]

94. 4-Hydroxy Levamisole (M1) diffusion extracellular to periplasm
   4-Hydroxy Levamisole (M1) [extracellular space] <=> 4-Hydroxy Levamisole (M1) [periplasm]

95. 4-Hydroxymethamphetamine Glucuronide diffusion extracellular to periplasm
   4-Hydroxymethamphetamine Glucuronide [extracellular space] <=> 4-Hydroxymethamphetamine Glucuronide [periplasm]

96. Glucuronate transport in via proton symport 4-Hydroxymethamphetamine Glucuronide, periplasmatic
   4-Hydroxymethamphetamine Glucuronide [periplasm] + H+ [periplasm] => 4-Hydroxymethamphetamine Glucuronide [cytosol] + H+ [cytosol]

97. beta-glucuronidase reaction product export 4-Hydroxymethamphetamine, periplasmatic
   4-Hydroxymethamphetamine [cytosol] => 4-Hydroxymethamphetamine [periplasm]

98. 4-Hydroxymethamphetamine diffusion extracellular to periplasm
   4-Hydroxymethamphetamine [extracellular space] <=> 4-Hydroxymethamphetamine [periplasm]

99. 4-Hydroxypropranolol Glucuronide diffusion extracellular to periplasm
   4-Hydroxypropranolol Glucuronide [extracellular space] <=> 4-Hydroxypropranolol Glucuronide [periplasm]

100. Glucuronate transport in via proton symport 4-Hydroxypropranolol Glucuronide, periplasmatic
   4-Hydroxypropranolol Glucuronide [periplasm] + H+ [periplasm] => 4-Hydroxypropranolol Glucuronide [cytosol] + H+ [cytosol]

101. beta-glucuronidase reaction product export 4-Hydroxypropanolol, periplasmatic
   4-Hydroxypropanolol [cytosol] => 4-Hydroxypropanolol [periplasm]

102. 4-Hydroxypropanolol diffusion extracellular to periplasm
   4-Hydroxypropanolol [extracellular space] <=> 4-Hydroxypropanolol [periplasm]

103. 4-Hydroxy Triazolam Glucuronide diffusion extracellular to periplasm
   4-Hydroxy Triazolam Glucuronide [extracellular space] <=> 4-Hydroxy Triazolam Glucuronide [periplasm]

104. Glucuronate transport in via proton symport 4-Hydroxy Triazolam Glucuronide, periplasmatic
   4-Hydroxy Triazolam Glucuronide [periplasm] + H+ [periplasm] => 4-Hydroxy Triazolam Glucuronide [cytosol] + H+ [cytosol]

105. beta-glucuronidase reaction product export 4-Hydroxytriazolam, periplasmatic
   4-Hydroxytriazolam [cytosol] => 4-Hydroxytriazolam [periplasm]

106. 4-Hydroxytriazolam diffusion extracellular to periplasm
   4-Hydroxytriazolam [extracellular space] <=> 4-Hydroxytriazolam [periplasm]

107. 4-Hydroxyvoriconazole Glucuronide diffusion extracellular to periplasm
   4-Hydroxyvoriconazole Glucuronide [extracellular space] <=> 4-Hydroxyvoriconazole Glucuronide [periplasm]

108. Glucuronate transport in via proton symport 4-Hydroxyvoriconazole Glucuronide, periplasmatic
   4-Hydroxyvoriconazole Glucuronide [periplasm] + H+ [periplasm] => 4-Hydroxyvoriconazole Glucuronide [cytosol] + H+ [cytosol]

109. beta-glucuronidase reaction product export 4-Hydroxyvoriconazole, periplasmatic
   4-Hydroxyvoriconazole [cytosol] => 4-Hydroxyvoriconazole [periplasm]

110. 4-Hydroxyvoriconazole diffusion extracellular to periplasm
   4-Hydroxyvoriconazole [extracellular space] <=> 4-Hydroxyvoriconazole [periplasm]

111. 5-aminosalicylic acid (Mesalamine) diffusion extracellular to periplasm
   5-Aminosalicylic Acid (Mesalamine) [extracellular space] <=> 5-Aminosalicylic Acid (Mesalamine) [periplasm]

112. 5-aminosalicylic acid permease, periplasmatic
   5-Aminosalicylic Acid (Mesalamine) [periplasm] <=> 5-Aminosalicylic Acid (Mesalamine) [cytosol]

113. 5-Fluorouracil diffusion extracellular to periplasm
   5-Fluorouracil [extracellular space] <=> 5-Fluorouracil [periplasm]

114. 5-Fluorouracil transport via Faciliated Diffusion, periplasmatic
   5-Fluorouracil [periplasm] <=> 5-Fluorouracil [cytosol]

115. 5-Methyltetrahydrofolate diffusion extracellular to periplasm
   5-Methyltetrahydrofolate [extracellular space] <=> 5-Methyltetrahydrofolate [periplasm]

116. 5-hydroxy-fluvastatin-glucuronide diffusion extracellular to periplasm
   5-hydroxy-fluvastatin-glucuronide [extracellular space] <=> 5-hydroxy-fluvastatin-glucuronide [periplasm]

117. Glucuronate transport in via proton symport 5-hydroxy-fluvastatin-glucuronide, periplasmatic
   5-hydroxy-fluvastatin-glucuronide [periplasm] + H+ [periplasm] => 5-hydroxy-fluvastatin-glucuronide [cytosol] + H+ [cytosol]

118. beta-glucuronidase reaction product export 5-hydroxy-fluvastatin, periplasmatic
   5-hydroxy-fluvastatin [cytosol] => 5-hydroxy-fluvastatin [periplasm]

119. 5-hydroxy-fluvastatin diffusion extracellular to periplasm
   5-hydroxy-fluvastatin [extracellular space] <=> 5-hydroxy-fluvastatin [periplasm]

120. 5-Hydroxy-Sulfapyridine-O-Glucuronide diffusion extracellular to periplasm
   5-Hydroxy-Sulfapyridine-O-Glucuronide [extracellular space] <=> 5-Hydroxy-Sulfapyridine-O-Glucuronide [periplasm]

121. Glucuronate transport in via proton symport 5-Hydroxy-Sulfapyridine-O-Glucuronide, periplasmatic
   5-Hydroxy-Sulfapyridine-O-Glucuronide [periplasm] + H+ [periplasm] => 5-Hydroxy-Sulfapyridine-O-Glucuronide [cytosol] + H+ [cytosol]

122. beta-glucuronidase reaction product export 5-Hydroxy-Sulfapyridine, periplasmatic
   5-Hydroxy-Sulfapyridine [cytosol] => 5-Hydroxy-Sulfapyridine [periplasm]

123. 5-Hydroxy-Sulfapyridine diffusion extracellular to periplasm
   5-Hydroxy-Sulfapyridine [extracellular space] <=> 5-Hydroxy-Sulfapyridine [periplasm]

124. 6-beta-OH-gliclazide-glucuronide diffusion extracellular to periplasm
   6-beta-OH-gliclazide-glucuronide [extracellular space] <=> 6-beta-OH-gliclazide-glucuronide [periplasm]

125. Glucuronate transport in via proton symport 6-beta-OH-gliclazide-glucuronide, periplasmatic
   6-beta-OH-gliclazide-glucuronide [periplasm] + H+ [periplasm] => 6-beta-OH-gliclazide-glucuronide [cytosol] + H+ [cytosol]

126. beta-glucuronidase reaction product export 6-beta-OH-gliclazide, periplasmatic
   6-beta-OH-gliclazide [cytosol] => 6-beta-OH-gliclazide [periplasm]

127. 6-beta-OH-gliclazide diffusion extracellular to periplasm
   6-beta-OH-gliclazide [extracellular space] <=> 6-beta-OH-gliclazide [periplasm]

128. 6-hydroxy-fluvastatin-glucuronide diffusion extracellular to periplasm
   6-hydroxy-fluvastatin-glucuronide [extracellular space] <=> 6-hydroxy-fluvastatin-glucuronide [periplasm]

129. Glucuronate transport in via proton symport 6-hydroxy-fluvastatin-glucuronide, periplasmatic
   6-hydroxy-fluvastatin-glucuronide [periplasm] + H+ [periplasm] => 6-hydroxy-fluvastatin-glucuronide [cytosol] + H+ [cytosol]

130. beta-glucuronidase reaction product export 6-hydroxy-fluvastatin, periplasmatic
   6-hydroxy-fluvastatin [cytosol] => 6-hydroxy-fluvastatin [periplasm]

131. 6-hydroxy-fluvastatin diffusion extracellular to periplasm
   6-hydroxy-fluvastatin [extracellular space] <=> 6-hydroxy-fluvastatin [periplasm]

132. 7-Aminoclonazepam diffusion extracellular to periplasm
   7-Aminoclonazepam [extracellular space] <=> 7-Aminoclonazepam [periplasm]

133. 7-beta-OH-gliclazide-glucuronide diffusion extracellular to periplasm
   7-beta-OH-gliclazide-glucuronide [extracellular space] <=> 7-beta-OH-gliclazide-glucuronide [periplasm]

134. Glucuronate transport in via proton symport (in),7-beta-OH-gliclazide-glucuronide, periplasmatic
   7-beta-OH-gliclazide-glucuronide [periplasm] + H+ [periplasm] => 7-beta-OH-gliclazide-glucuronide [cytosol] + H+ [cytosol]

135. beta-glucuronidase reaction product export,7-beta-OH-gliclazide, periplasmatic
   7-beta-OH-gliclazide [cytosol] => 7-beta-OH-gliclazide [periplasm]

136. 7-beta-OH-gliclazide diffusion extracellular to periplasm
   7-beta-OH-gliclazide [extracellular space] <=> 7-beta-OH-gliclazide [periplasm]

137. 7-Dehydrochenodeoxycholate diffusion extracellular to periplasm
   7-Dehydrochenodeoxycholate [extracellular space] <=> 7-Dehydrochenodeoxycholate [periplasm]

138. 3alpha,12alpha-Dihydroxy-7-oxo-5beta-cholanate diffusion extracellular to periplasm
   3alpha,12alpha-Dihydroxy-7-oxo-5beta-cholanate [extracellular space] <=> 3alpha,12alpha-Dihydroxy-7-oxo-5beta-cholanate [periplasm]

139. Bile acid transport, 7-Dehydrocholate, periplasmatic
   3alpha,12alpha-Dihydroxy-7-oxo-5beta-cholanate [periplasm] + H+ [periplasm] <=> 3alpha,12alpha-Dihydroxy-7-oxo-5beta-cholanate [cytosol] + H+ [cytosol]

140. 7-hydroxy-Efavirenz Glucuronide diffusion extracellular to periplasm
   7-hydroxy-Efavirenz Glucuronide [extracellular space] <=> 7-hydroxy-Efavirenz Glucuronide [periplasm]

141. Glucuronate transport in via proton symport 7-hydroxy-Efavirenz Glucuronide, periplasmatic
   7-hydroxy-Efavirenz Glucuronide [periplasm] + H+ [periplasm] => 7-hydroxy-Efavirenz Glucuronide [cytosol] + H+ [cytosol]

142. beta-glucuronidase reaction product export 7-hydroxy-Efavirenz, periplasmatic
   7-hydroxy-Efavirenz [cytosol] => 7-hydroxy-Efavirenz [periplasm]

143. 7-hydroxy-Efavirenz diffusion extracellular to periplasm
   7-hydroxy-Efavirenz [extracellular space] <=> 7-hydroxy-Efavirenz [periplasm]

144. 8,14-Dihydroxyefavirenz Glucuronide diffusion extracellular to periplasm
   8,14-Dihydroxyefavirenz Glucuronide [extracellular space] <=> 8,14-Dihydroxyefavirenz Glucuronide [periplasm]

145. Glucuronate transport in via proton symport 8 14-Dihydroxyefavirenz Glucuronide, periplasmatic
   8,14-Dihydroxyefavirenz Glucuronide [periplasm] + H+ [periplasm] => 8,14-Dihydroxyefavirenz Glucuronide [cytosol] + H+ [cytosol]

146. beta-glucuronidase reaction product export 8 14-Dihydroxyefavirenz, periplasmatic
   8,14-Dihydroxyefavirenz [cytosol] => 8,14-Dihydroxyefavirenz [periplasm]

147. 8,14-Dihydroxyefavirenz diffusion extracellular to periplasm
   8,14-Dihydroxyefavirenz [extracellular space] <=> 8,14-Dihydroxyefavirenz [periplasm]

148. 8-hydroxy-Efavirenz Glucuronide diffusion extracellular to periplasm
   8-hydroxy-Efavirenz Glucuronide [extracellular space] <=> 8-hydroxy-Efavirenz Glucuronide [periplasm]

149. Glucuronate transport in via proton symport 8-hydroxy-Efavirenz Glucuronide, periplasmatic
   8-hydroxy-Efavirenz Glucuronide [periplasm] + H+ [periplasm] => 8-hydroxy-Efavirenz Glucuronide [cytosol] + H+ [cytosol]

150. beta-glucuronidase reaction product export 8-hydroxy-Efavirenz, periplasmatic
   8-hydroxy-Efavirenz [cytosol] => 8-hydroxy-Efavirenz [periplasm]

151. 8-hydroxy-Efavirenz diffusion extracellular to periplasm
   8-hydroxy-Efavirenz [extracellular space] <=> 8-hydroxy-Efavirenz [periplasm]

152. N-Acetyl-5-Aminosalicylic Acid permease, periplasmatic
   N-Acetyl-5-Aminosalicylic Acid [cytosol] <=> N-Acetyl-5-Aminosalicylic Acid [periplasm]

153. N-Acetyl-5-Aminosalicylic Acid diffusion extracellular to periplasm
   N-Acetyl-5-Aminosalicylic Acid [extracellular space] <=> N-Acetyl-5-Aminosalicylic Acid [periplasm]

154. acetoacetate diffusion extracellular to periplasm
   Acetoacetate [extracellular space] <=> Acetoacetate [periplasm]

155. Acetoacetate Transport via Proton Symport, periplasmatic
   Acetoacetate [periplasm] + H+ [periplasm] <=> Acetoacetate [cytosol] + H+ [cytosol]

156. acetaldehyde diffusion extracellular to periplasm
   Acetaldehyde [extracellular space] <=> Acetaldehyde [periplasm]

157. Acetaldehyde Reversible Transport, periplasmatic
   Acetaldehyde [periplasm] <=> Acetaldehyde [cytosol]

158. N-acetyl-D-glucosamine diffusion extracellular to periplasm
   N-acetyl-D-glucosamine [extracellular space] <=> N-acetyl-D-glucosamine [periplasm]

159. N-Acetyl-D-glucosamine transport via PEP:Pyr PTS, periplasmatic
   N-acetyl-D-glucosamine [periplasm] + Phosphoenolpyruvate [cytosol] => N-acetyl-D-glucosamine 6-phosphate(2-) [cytosol] + Pyruvate [cytosol]

160. N-Acetylisoniazid permease, periplasmatic
   N-Acetylisoniazid [cytosol] <=> N-Acetylisoniazid [periplasm]

161. N-Acetylisoniazid diffusion extracellular to periplasm
   N-Acetylisoniazid [extracellular space] <=> N-Acetylisoniazid [periplasm]

162. Acetaminophen glucuronide diffusion extracellular to periplasm
   Acetaminophen glucuronide [extracellular space] <=> Acetaminophen glucuronide [periplasm]

163. Glucuronate transport in via proton symport Acetaminophen glucuronide, periplasmatic
   Acetaminophen glucuronide [periplasm] + H+ [periplasm] => Acetaminophen glucuronide [cytosol] + H+ [cytosol]

164. Acetaminophen Glucuronide diffusion extracellular to periplasm
   Acetaminophen Glucuronide [extracellular space] <=> Acetaminophen Glucuronide [periplasm]

165. Glucuronate transport in via proton symport Acetaminophen Glucuronide, periplasmatic
   Acetaminophen Glucuronide [periplasm] + H+ [periplasm] => Acetaminophen Glucuronide [cytosol] + H+ [cytosol]

166. beta-glucuronidase reaction product export Acetaminophen, periplasmatic
   acetaminophen/ paracetamol [cytosol] => acetaminophen/ paracetamol [periplasm]

167. acetaminophen/ paracetamol diffusion extracellular to periplasm
   acetaminophen/ paracetamol [extracellular space] <=> acetaminophen/ paracetamol [periplasm]

168. Acetyl 4-Aminobenzoylglycine Glucuronide diffusion extracellular to periplasm
   Acetyl 4-Aminobenzoylglycine Glucuronide [extracellular space] <=> Acetyl 4-Aminobenzoylglycine Glucuronide [periplasm]

169. Glucuronate transport in via proton symport Acetyl 4-Aminobenzoylglycine Glucuronide, periplasmatic
   Acetyl 4-Aminobenzoylglycine Glucuronide [periplasm] + H+ [periplasm] => Acetyl 4-Aminobenzoylglycine Glucuronide [cytosol] + H+ [cytosol]

170. beta-glucuronidase reaction product export Acetyl 4-Aminobenzoylglycine, periplasmatic
   Acetyl 4-Aminobenzoylglycine [cytosol] => Acetyl 4-Aminobenzoylglycine [periplasm]

171. Acetyl 4-Aminobenzoylglycine diffusion extracellular to periplasm
   Acetyl 4-Aminobenzoylglycine [extracellular space] <=> Acetyl 4-Aminobenzoylglycine [periplasm]

172. acetate diffusion extracellular to periplasm
   Acetate [extracellular space] <=> Acetate [periplasm]

173. acetate transporter, periplasmatic
   Acetate [periplasm] <=> Acetate [cytosol]

174. Adenosine diffusion extracellular to periplasm
   Adenosine [extracellular space] <=> Adenosine [periplasm]

175. Adenosine Transport Cnt3, periplasmatic
   Adenosine [periplasm] + H+ [periplasm] <=> Adenosine [cytosol] + H+ [cytosol]

176. Adenosylcobalamin diffusion extracellular to periplasm
   Adenosylcobalamin [extracellular space] <=> Adenosylcobalamin [periplasm]

177. Adenosylcobalamin transport via ABC system, periplasmatic
   Adenosylcobalamin [periplasm] + ATP [cytosol] + H2O [cytosol] => Adenosylcobalamin [cytosol] + ADP [cytosol] + H+ [cytosol] + phosphate [cytosol]

178. Release of B12 by SIMPle Diffusion, periplasmatic
   Adenosylcobalamin [cytosol] => Adenosylcobalamin [periplasm]

179. 2-Oxoglutarate diffusion extracellular to periplasm
   2-Oxoglutarate [extracellular space] <=> 2-Oxoglutarate [periplasm]

180. 2-oxoglutarate reversible transport via symport, periplasmatic
   2-Oxoglutarate [periplasm] + H+ [periplasm] <=> 2-Oxoglutarate [cytosol] + H+ [cytosol]

181. L-alanyl-L-aspartate diffusion extracellular to periplasm
   L-alanyl-L-aspartate [extracellular space] <=> L-alanyl-L-aspartate [periplasm]

182. L-alanyl-L-aspartate transport via ABC system, periplasmatic
   L-alanyl-L-aspartate [periplasm] + ATP [cytosol] + H2O [cytosol] => ADP [cytosol] + L-alanyl-L-aspartate [cytosol] + H+ [cytosol] + phosphate [cytosol]

183. L-alanyl-L-glutamine diffusion extracellular to periplasm
   L-alanyl-L-glutamine [extracellular space] <=> L-alanyl-L-glutamine [periplasm]

184. L-alanyl-L-glutamine transport via ABC system, periplasmatic
   L-alanyl-L-glutamine [periplasm] + ATP [cytosol] + H2O [cytosol] => ADP [cytosol] + L-alanyl-L-glutamine [cytosol] + H+ [cytosol] + phosphate [cytosol]

185. L-alanyl-L-glutamate diffusion extracellular to periplasm
   L-alanyl-L-glutamate [extracellular space] <=> L-alanyl-L-glutamate [periplasm]

186. L-alanyl-L-glutamate transport via ABC system, periplasmatic
   L-alanyl-L-glutamate [periplasm] + ATP [cytosol] + H2O [cytosol] => ADP [cytosol] + L-alanyl-L-glutamate [cytosol] + H+ [cytosol] + phosphate [cytosol]

187. L-alanylglycine diffusion extracellular to periplasm
   L-alanylglycine [extracellular space] <=> L-alanylglycine [periplasm]

188. L-alanylglycine transport via ABC system, periplasmatic
   L-alanylglycine [periplasm] + ATP [cytosol] + H2O [cytosol] => ADP [cytosol] + L-alanylglycine [cytosol] + H+ [cytosol] + phosphate [cytosol]

189. L-alanyl-L-histidine diffusion extracellular to periplasm
   L-alanyl-L-histidine [extracellular space] <=> L-alanyl-L-histidine [periplasm]

190. L-alanyl-L-histidine transport via ABC system, periplasmatic
   L-alanyl-L-histidine [periplasm] + ATP [cytosol] + H2O [cytosol] => ADP [cytosol] + L-alanyl-L-histidine [cytosol] + H+ [cytosol] + phosphate [cytosol]

191. L-alanyl-L-leucine diffusion extracellular to periplasm
   L-alanyl-L-leucine [extracellular space] <=> L-alanyl-L-leucine [periplasm]

192. L-alanyl-L-leucine transport via ABC system, periplasmatic
   L-alanyl-L-leucine [periplasm] + ATP [cytosol] + H2O [cytosol] => ADP [cytosol] + L-alanyl-L-leucine [cytosol] + H+ [cytosol] + phosphate [cytosol]

193. L-alanyl-L-threonine diffusion extracellular to periplasm
   L-alanyl-L-threonine [extracellular space] <=> L-alanyl-L-threonine [periplasm]

194. L-alanyl-L-threonine transport via ABC system, periplasmatic
   L-alanyl-L-threonine [periplasm] + ATP [cytosol] + H2O [cytosol] => ADP [cytosol] + L-alanyl-L-threonine [cytosol] + H+ [cytosol] + phosphate [cytosol]

195. D-alanine diffusion extracellular to periplasm
   D-alanine [extracellular space] <=> D-alanine [periplasm]

196. D-Alanine Transport via Proton Symport, periplasmatic
   D-alanine [periplasm] + H+ [periplasm] <=> D-alanine [cytosol] + H+ [cytosol]

197. L-alanine diffusion extracellular to periplasm
   L-alanine [extracellular space] <=> L-alanine [periplasm]

198. Transport of Alanine via Pat4, periplasmatic
   L-alanine [periplasm] <=> L-alanine [cytosol]

199. L-alanine transport in via proton symport, periplasmatic
   L-alanine [periplasm] + H+ [periplasm] => L-alanine [cytosol] + H+ [cytosol]

200. Allantoin diffusion extracellular to periplasm
   Allantoin [extracellular space] <=> Allantoin [periplasm]

201. Allatoin transport in via proton symport, periplasmatic
   Allantoin [periplasm] + H+ [periplasm] <=> Allantoin [cytosol] + H+ [cytosol]

202. 4-Hydroxyalprazolam Glucuronide diffusion extracellular to periplasm
   4-Hydroxyalprazolam Glucuronide [extracellular space] <=> 4-Hydroxyalprazolam Glucuronide [periplasm]

203. Glucuronate transport in via proton symport 4-Hydroxyalprazolam Glucuronide, periplasmatic
   4-Hydroxyalprazolam Glucuronide [periplasm] + H+ [periplasm] => 4-Hydroxyalprazolam Glucuronide [cytosol] + H+ [cytosol]

204. beta-glucuronidase reaction product export 4-Hydroxyalprazolam, periplasmatic
   4-Hydroxyalprazolam [cytosol] => 4-Hydroxyalprazolam [periplasm]

205. 4-Hydroxyalprazolam diffusion extracellular to periplasm
   4-Hydroxyalprazolam [extracellular space] <=> 4-Hydroxyalprazolam [periplasm]

206. Alpha-Hydroxyalprazolam Glucuronide diffusion extracellular to periplasm
   Alpha-Hydroxyalprazolam Glucuronide [extracellular space] <=> Alpha-Hydroxyalprazolam Glucuronide [periplasm]

207. Glucuronate transport in via proton symport Alpha-Hydroxyalprazolam Glucuronide, periplasmatic
   Alpha-Hydroxyalprazolam Glucuronide [periplasm] + H+ [periplasm] => Alpha-Hydroxyalprazolam Glucuronide [cytosol] + H+ [cytosol]

208. beta-glucuronidase reaction product export Alpha-Hydroxyalprazolam, periplasmatic
   Alpha-Hydroxyalprazolam [cytosol] => Alpha-Hydroxyalprazolam [periplasm]

209. Alpha-Hydroxyalprazolam diffusion extracellular to periplasm
   Alpha-Hydroxyalprazolam [extracellular space] <=> Alpha-Hydroxyalprazolam [periplasm]

210. Desmethylalfentanil Glucuronide (AM14 Glucuronide) diffusion extracellular to periplasm
   Desmethylalfentanil Glucuronide (AM14 Glucuronide) [extracellular space] <=> Desmethylalfentanil Glucuronide (AM14 Glucuronide) [periplasm]

211. Glucuronate transport in via proton symport Desmethylalfentanil Glucuronide (AM14 Glucuronide), periplasmatic
   Desmethylalfentanil Glucuronide (AM14 Glucuronide) [periplasm] + H+ [periplasm] => Desmethylalfentanil Glucuronide (AM14 Glucuronide) [cytosol] + H+ [cytosol]

212. beta-glucuronidase reaction product export Desmethylalfentanil (AM14), periplasmatic
   Desmethylalfentanil (AM14) [cytosol] => Desmethylalfentanil (AM14) [periplasm]

213. Desmethylalfentanil (AM14) diffusion extracellular to periplasm
   Desmethylalfentanil (AM14) [extracellular space] <=> Desmethylalfentanil (AM14) [periplasm]